Lactobacillus odoratitofui DSM 19909 = JCM 15043 (Tjmoutinho/Lactobacillus): Transport
Organism: Secundilactobacillus odoratitofui DSM 19909 = JCM 15043
109 reactions and 100 genes.
The model file names no subsystems; reactions are grouped by the subsystem or pathway that their identifiers have in BiGG, VMH, KEGG or MetaCyc, so a group may be only a fragment of its pathway.

reaction | equation | compartment | EC | gene rule | PMID
rxn10118_c: hydrogenase (ubiquinone-8: 2 protons) | 2 H+ [cytosol] + H2 [cytosol] + Ubiquinone-8 [cytosol] → 2 H+ [extracellular] + Ubiquinol-8 [cytosol] | several | 1.18.99.1 | 1423776_._4_._peg_._2066 | -
rxn05614_c: L-methionine R-oxide transport via ABC system | H2O [cytosol] + ATP [cytosol] + L-methionine R-oxide [extracellular] → ADP [cytosol] + Phosphate [cytosol] + H+ [cytosol] + L-methionine R-oxide [cytosol] | several | - | (1423776_._4_._peg_._2283 or 1423776_._4_._peg_._532) and (1423776_._4_._peg_._2284 or 1423776_._4_._peg_._534) | -
rxn10344_c: Lead (Pb+2) ABC transporter | H2O [cytosol] + ATP [cytosol] + Pb [cytosol] → ADP [cytosol] + Phosphate [cytosol] + H+ [cytosol] + Pb [extracellular] | several | - | 1423776_._4_._peg_._1627 or 1423776_._4_._peg_._1631 or 1423776_._4_._peg_._785 | -
rxn05582_c: glycine transport in/out via proton symport | Glycine [extracellular] + H+ [extracellular] ⇌ Glycine [cytosol] + H+ [cytosol] | several | 2.A.3.1.- | 1423776_._4_._peg_._2156 or 1423776_._4_._peg_._463 | -
rxn05542_c: oligopeptide-transporting ATPase | H2O [cytosol] + ATP [cytosol] + L-alanylglycine [extracellular] → ADP [cytosol] + Phosphate [cytosol] + H+ [cytosol] + L-alanylglycine [cytosol] | several | 3.6.3.23, 3.A.1.5.- | 1423776_._4_._peg_._1913 or 1423776_._4_._peg_._1911 or 1423776_._4_._peg_._1912 or (1423776_._4_._peg_._1278 or 1423776_._4_._peg_._1429 or 1423776_._4_._peg_._1437 or 1423776_._4_._peg_._1488 or 1423776_._4_._peg_._1547 or 1423776_._4_._peg_._1548 or 1423776_._4_._peg_._1570 or 1423776_._4_._peg_._161 or 1423776_._4_._peg_._1756 or 1423776_._4_._peg_._1907 or 1423776_._4_._peg_._1909 or 1423776_._4_._peg_._2050 or 1423776_._4_._peg_._227 or 1423776_._4_._peg_._2433 or 1423776_._4_._peg_._256 or 1423776_._4_._peg_._470 or 1423776_._4_._peg_._825) | -
rxn05545_c: Dipeptide transport via ABC system (ala-thr) | H2O [cytosol] + ATP [cytosol] + ala-L-Thr-L [extracellular] → ADP [cytosol] + Phosphate [cytosol] + H+ [cytosol] + ala-L-Thr-L [cytosol] | several | 3.A.1.5.- | 1423776_._4_._peg_._1913 or 1423776_._4_._peg_._1911 or 1423776_._4_._peg_._1912 or (1423776_._4_._peg_._1278 or 1423776_._4_._peg_._1429 or 1423776_._4_._peg_._1437 or 1423776_._4_._peg_._1488 or 1423776_._4_._peg_._1547 or 1423776_._4_._peg_._1548 or 1423776_._4_._peg_._1570 or 1423776_._4_._peg_._161 or 1423776_._4_._peg_._1756 or 1423776_._4_._peg_._1907 or 1423776_._4_._peg_._1909 or 1423776_._4_._peg_._2050 or 1423776_._4_._peg_._227 or 1423776_._4_._peg_._2433 or 1423776_._4_._peg_._256 or 1423776_._4_._peg_._470 or 1423776_._4_._peg_._825) | -
rxn05541_c: Dipeptide transport via ABC system (ala-glu) | H2O [cytosol] + ATP [cytosol] + ala-L-glu-L [extracellular] → ADP [cytosol] + Phosphate [cytosol] + H+ [cytosol] + ala-L-glu-L [cytosol] | several | 3.A.1.5.- | 1423776_._4_._peg_._1913 or 1423776_._4_._peg_._1911 or 1423776_._4_._peg_._1912 or (1423776_._4_._peg_._1278 or 1423776_._4_._peg_._1429 or 1423776_._4_._peg_._1437 or 1423776_._4_._peg_._1488 or 1423776_._4_._peg_._1547 or 1423776_._4_._peg_._1548 or 1423776_._4_._peg_._1570 or 1423776_._4_._peg_._161 or 1423776_._4_._peg_._1756 or 1423776_._4_._peg_._1907 or 1423776_._4_._peg_._1909 or 1423776_._4_._peg_._2050 or 1423776_._4_._peg_._227 or 1423776_._4_._peg_._2433 or 1423776_._4_._peg_._256 or 1423776_._4_._peg_._470 or 1423776_._4_._peg_._825) | -
rxn05647_c: salicin transport via PEP:Pyr PTS | Phosphoenolpyruvate [cytosol] + Salicin [extracellular] ⇌ Pyruvate [cytosol] + Salicin-6P [cytosol] | several | - | 1423776_._4_._peg_._2116 | -
rxn05569_c: D-glucosamine transport via PEP:Pyr PTS | Phosphoenolpyruvate [cytosol] + GLUM [extracellular] ⇌ Pyruvate [cytosol] + D-Glucosamine phosphate [cytosol] | several | - | 1423776_._4_._peg_._2116 | -
rxn05560_c: D-fructose transport via PEP:Pyr PTS | Phosphoenolpyruvate [cytosol] + D-Fructose [extracellular] ⇌ Pyruvate [cytosol] + D-fructose-1-phosphate [cytosol] | several | - | 1423776_._4_._peg_._2116 | -
rxn05617_c: mannitol transport via PEP:Pyr PTS | Phosphoenolpyruvate [cytosol] + D-Mannitol [extracellular] ⇌ Pyruvate [cytosol] + D-mannitol-1-phosphate [cytosol] | several | - | 1423776_._4_._peg_._2116 | -
rxn05607_c: maltose transport via PEP:Pyr PTS | Phosphoenolpyruvate [cytosol] + Maltose [extracellular] ⇌ Pyruvate [cytosol] + maltose-6-phosphate [cytosol] | several | - | 1423776_._4_._peg_._2116 | -
rxn05655_c: sucrose transport via PEP:Pyr PTS | Phosphoenolpyruvate [cytosol] + Sucrose [extracellular] ⇌ Pyruvate [cytosol] + 6-Phosphosucrose [cytosol] | several | - | 1423776_._4_._peg_._2116 | -
rxn05567_c: Galactitol transport via PEP:Pyr PTS | Phosphoenolpyruvate [cytosol] + Dulcose [extracellular] ⇌ Pyruvate [cytosol] + Galactitol 1-phosphate [cytosol] | several | - | 1423776_._4_._peg_._2116 | -
rxn05485_c: N-Acetyl-D-glucosamine transport via PEP:Pyr PTS | Phosphoenolpyruvate [cytosol] + N-Acetyl-D-glucosamine [extracellular] ⇌ Pyruvate [cytosol] + N-Acetyl-D-glucosamine 6-phosphate [cytosol] | several | - | 1423776_._4_._peg_._2116 | -
rxn05501_c: arbutin transport via PEP:Pyr PTS | Phosphoenolpyruvate [cytosol] + Ursin [extracellular] ⇌ Pyruvate [cytosol] + Arbutin-6P [cytosol] | several | - | 1423776_._4_._peg_._2116 | -
rxn10184_c: D-sorbitol transport via PEP:Pyr PTS | Phosphoenolpyruvate [cytosol] + Sorbitol [extracellular] ⇌ Pyruvate [cytosol] + Sorbitol 6-phosphate [cytosol] | several | - | 1423776_._4_._peg_._2116 | -
rxn05610_c: D-mannose transport via PEP:Pyr PTS | Phosphoenolpyruvate [cytosol] + D-Mannose [extracellular] ⇌ Pyruvate [cytosol] + D-mannose-6-phosphate [cytosol] | several | - | 1423776_._4_._peg_._86 or ((1423776_._4_._peg_._88 or 1423776_._4_._peg_._89) and (1423776_._4_._peg_._88 or 1423776_._4_._peg_._89) and 1423776_._4_._peg_._2116 and 1423776_._4_._peg_._87) | -
rxn05226_c: D-glucose transport via PEP:Pyr PTS | D-Glucose [extracellular] + Phosphoenolpyruvate [cytosol] ⇌ Pyruvate [cytosol] + D-glucose-6-phosphate [cytosol] | several | - | 1423776_._4_._peg_._2116 | -
rxn02005_c: trehalose transport via PEP:Pyr PTS | Phosphoenolpyruvate [cytosol] + TRHL [extracellular] ⇌ Pyruvate [cytosol] + Trehalose 6-phosphate [cytosol] | several | - | 1423776_._4_._peg_._2116 | -
rxn05516_c: Cadmium-translocating P-type ATPase | H2O [cytosol] + ATP [cytosol] + Cd2+ [cytosol] → ADP [cytosol] + Phosphate [cytosol] + H+ [cytosol] + Cd2+ [extracellular] | several | 3.6.3.3, 3.6.3.46, 3.A.3.-.- | 1423776_._4_._peg_._1627 or 1423776_._4_._peg_._1631 or 1423776_._4_._peg_._785 | -
rxn05319_c: H2Ot5 | H2O [cytosol] → H2O [extracellular] | several | - | - | -
rxn05298_c: Na+/glutamate symport | L-Glutamate [extracellular] + Na+ [extracellular] ⇌ L-Glutamate [cytosol] + Na+ [cytosol] | several | - | 1423776_._4_._peg_._149 | -
rxn05297_c: GLUt2 | L-Glutamate [extracellular] + H+ [extracellular] ⇌ L-Glutamate [cytosol] + H+ [cytosol] | several | - | 1423776_._4_._peg_._678 | -
rxn10125_c: NAD(P) transhydrogenase | NADH [cytosol] + NADP [cytosol] + 2 H+ [extracellular] ⇌ NAD [cytosol] + NADPH [cytosol] + 2 H+ [cytosol] | several | 1.6.1.1 | (1423776_._4_._peg_._2025 or 1423776_._4_._peg_._2026) and 1423776_._4_._peg_._2027 | -
rxn05500_c: L-arabinose transport via proton symport | H+ [extracellular] + L-Arabinose [extracellular] ⇌ H+ [cytosol] + L-Arabinose [cytosol] | several | - | 1423776_._4_._peg_._1952 | -
rxn05539_c: oligopeptide-transporting ATPase | H2O [cytosol] + ATP [cytosol] + Cys-Gly [extracellular] → ADP [cytosol] + Phosphate [cytosol] + H+ [cytosol] + Cys-Gly [cytosol] | several | 3.6.3.23, 3.A.1.5.- | 1423776_._4_._peg_._1913 or 1423776_._4_._peg_._1911 or 1423776_._4_._peg_._1912 or (1423776_._4_._peg_._1278 or 1423776_._4_._peg_._1429 or 1423776_._4_._peg_._1437 or 1423776_._4_._peg_._1488 or 1423776_._4_._peg_._1547 or 1423776_._4_._peg_._1548 or 1423776_._4_._peg_._1570 or 1423776_._4_._peg_._161 or 1423776_._4_._peg_._1756 or 1423776_._4_._peg_._1907 or 1423776_._4_._peg_._1909 or 1423776_._4_._peg_._2050 or 1423776_._4_._peg_._227 or 1423776_._4_._peg_._2433 or 1423776_._4_._peg_._256 or 1423776_._4_._peg_._470 or 1423776_._4_._peg_._825) | -
rxn05571_c: D-gluconate transport via proton symport, reversible | H+ [extracellular] + GLCN [extracellular] ⇌ H+ [cytosol] + GLCN [cytosol] | several | - | 1423776_._4_._peg_._2085 or 1423776_._4_._peg_._231 | -
rxn05466_c: Ammonia transport via diffusion | NH3 [extracellular] ⇌ NH3 [cytosol] | several | - | 1423776_._4_._peg_._1035 | -
rxn10131_c: arginine/ornithine antiporter | L-Arginine [extracellular] + Ornithine [cytosol] ⇌ L-Arginine [cytosol] + Ornithine [extracellular] | several | - | 1423776_._4_._peg_._1266 or 1423776_._4_._peg_._1436 or 1423776_._4_._peg_._1532 or 1423776_._4_._peg_._554 | -
rxn05555_c: iron (II) transport via ABC system | H2O [cytosol] + ATP [cytosol] + Fe2+ [extracellular] → ADP [cytosol] + Phosphate [cytosol] + H+ [cytosol] + Fe2+ [cytosol] | several | - | 1423776_._4_._peg_._757 or 1423776_._4_._peg_._758 | -
rxn05535_c: oligopeptide-transporting ATPase | H2O [cytosol] + ATP [cytosol] + Gly-Met [extracellular] → ADP [cytosol] + Phosphate [cytosol] + H+ [cytosol] + Gly-Met [cytosol] | several | 3.6.3.23, 3.A.1.5.- | 1423776_._4_._peg_._1913 or 1423776_._4_._peg_._1911 or 1423776_._4_._peg_._1912 or (1423776_._4_._peg_._1278 or 1423776_._4_._peg_._1429 or 1423776_._4_._peg_._1437 or 1423776_._4_._peg_._1488 or 1423776_._4_._peg_._1547 or 1423776_._4_._peg_._1548 or 1423776_._4_._peg_._1570 or 1423776_._4_._peg_._161 or 1423776_._4_._peg_._1756 or 1423776_._4_._peg_._1907 or 1423776_._4_._peg_._1909 or 1423776_._4_._peg_._2050 or 1423776_._4_._peg_._227 or 1423776_._4_._peg_._2433 or 1423776_._4_._peg_._256 or 1423776_._4_._peg_._470 or 1423776_._4_._peg_._825) | -
rxn05145_c: phosphate-transporting ATPase | H2O [cytosol] + ATP [cytosol] + Phosphate [extracellular] ⇌ ADP [cytosol] + 2 Phosphate [cytosol] + H+ [cytosol] | several | 3.6.3.27, 3.A.1.7.-, 7.3.2.1 | (1423776_._4_._peg_._140 or 1423776_._4_._peg_._28) and (1423776_._4_._peg_._141 or 1423776_._4_._peg_._27) and (1423776_._4_._peg_._142 or 1423776_._4_._peg_._26) and (1423776_._4_._peg_._143 or 1423776_._4_._peg_._144 or 1423776_._4_._peg_._24 or 1423776_._4_._peg_._25) | -
rxn05219_c: nonpolar-amino-acid-transporting ATPase | H2O [cytosol] + ATP [cytosol] + L-Methionine [extracellular] → ADP [cytosol] + Phosphate [cytosol] + L-Methionine [cytosol] + H+ [cytosol] | several | 3.6.3.22 | (1423776_._4_._peg_._2283 or 1423776_._4_._peg_._532) and (1423776_._4_._peg_._2284 or 1423776_._4_._peg_._534) | -
rxn10113_c: cytochrome oxidase bo3 (ubiquinol-8: 2.5 protons) | 0.5 O2 [cytosol] + 2.5 H+ [cytosol] + Ubiquinol-8 [cytosol] → H2O [cytosol] + 2.5 H+ [extracellular] + Ubiquinone-8 [cytosol] | several | - | 1423776_._4_._peg_._2066 and 1423776_._4_._peg_._2067 | -
rxn05184_c: Choline ABC transport | H2O [cytosol] + ATP [cytosol] + Choline sulfate [extracellular] → ADP [cytosol] + Phosphate [cytosol] + H+ [cytosol] + Choline sulfate [cytosol] | several | - | 1423776_._4_._peg_._1338 | -
rxn05150_c: zinc transport via ABC system | H2O [cytosol] + ATP [cytosol] + Zn2+ [extracellular] → ADP [cytosol] + Phosphate [cytosol] + Zn2+ [cytosol] + H+ [cytosol] | several | 3.A.1.15.-, 7.2.2.s | 1423776_._4_._peg_._2408 | -
rxn05159_c: choline transport via ABC system | H2O [cytosol] + ATP [cytosol] + Choline [extracellular] → ADP [cytosol] + Phosphate [cytosol] + H+ [cytosol] + Choline [cytosol] | several | - | 1423776_._4_._peg_._1338 | -
rxn05533_c: oligopeptide-transporting ATPase | H2O [cytosol] + ATP [cytosol] + ala-L-asp-L [extracellular] → ADP [cytosol] + Phosphate [cytosol] + H+ [cytosol] + ala-L-asp-L [cytosol] | several | 3.6.3.23, 3.A.1.5.- | 1423776_._4_._peg_._1913 or 1423776_._4_._peg_._1911 or 1423776_._4_._peg_._1912 or (1423776_._4_._peg_._1278 or 1423776_._4_._peg_._1429 or 1423776_._4_._peg_._1437 or 1423776_._4_._peg_._1488 or 1423776_._4_._peg_._1547 or 1423776_._4_._peg_._1548 or 1423776_._4_._peg_._1570 or 1423776_._4_._peg_._161 or 1423776_._4_._peg_._1756 or 1423776_._4_._peg_._1907 or 1423776_._4_._peg_._1909 or 1423776_._4_._peg_._2050 or 1423776_._4_._peg_._227 or 1423776_._4_._peg_._2433 or 1423776_._4_._peg_._256 or 1423776_._4_._peg_._470 or 1423776_._4_._peg_._825) | -
rxn05681_c: 2-dehydro-3-deoxy-D-gluconate transport via proton symport, reversible | H+ [extracellular] + 2-keto-3-deoxygluconate [extracellular] ⇌ H+ [cytosol] + 2-keto-3-deoxygluconate [cytosol] | several | - | 1423776_._4_._peg_._1539 | -
rxn12850_c: Gly-Phe ABC transporters | H2O [cytosol] + ATP [cytosol] + Gly-Phe [extracellular] → ADP [cytosol] + Phosphate [cytosol] + H+ [cytosol] + Gly-Phe [cytosol] | several | 3.A.1.5.- | 1423776_._4_._peg_._1913 or 1423776_._4_._peg_._1911 or 1423776_._4_._peg_._1912 or (1423776_._4_._peg_._1278 or 1423776_._4_._peg_._1429 or 1423776_._4_._peg_._1437 or 1423776_._4_._peg_._1488 or 1423776_._4_._peg_._1547 or 1423776_._4_._peg_._1548 or 1423776_._4_._peg_._1570 or 1423776_._4_._peg_._161 or 1423776_._4_._peg_._1756 or 1423776_._4_._peg_._1907 or 1423776_._4_._peg_._1909 or 1423776_._4_._peg_._2050 or 1423776_._4_._peg_._227 or 1423776_._4_._peg_._2433 or 1423776_._4_._peg_._256 or 1423776_._4_._peg_._470 or 1423776_._4_._peg_._825) | -
rxn05649_c: D-serine transport via proton symport | H+ [extracellular] + D-Serine [extracellular] ⇌ H+ [cytosol] + D-Serine [cytosol] | several | 2.A.3.1.- | 1423776_._4_._peg_._2156 or 1423776_._4_._peg_._463 | -
rxn05307_c: SERt2 | L-Serine [extracellular] + H+ [extracellular] ⇌ L-Serine [cytosol] + H+ [cytosol] | several | 2.A.42.-.- | 1423776_._4_._peg_._2156 or 1423776_._4_._peg_._463 | -
rxn05671_c: D-xylose transport in via proton symport | H+ [extracellular] + Xylose [extracellular] ⇌ H+ [cytosol] + Xylose [cytosol] | several | - | 1423776_._4_._peg_._1952 or (1423776_._4_._peg_._2204 or 1423776_._4_._peg_._482) or (1423776_._4_._peg_._118 or 1423776_._4_._peg_._1345) | -
rxn05183_c: D-methionine transport via ABC system | H2O [cytosol] + ATP [cytosol] + D-Methionine [extracellular] → ADP [cytosol] + Phosphate [cytosol] + H+ [cytosol] + D-Methionine [cytosol] | several | 7.4.2.j | (1423776_._4_._peg_._2283 or 1423776_._4_._peg_._532) and (1423776_._4_._peg_._2284 or 1423776_._4_._peg_._534) | -
rxn05217_c: Aspartate-H+ symport | L-Aspartate [extracellular] + H+ [extracellular] ⇌ L-Aspartate [cytosol] + H+ [cytosol] | several | - | 1423776_._4_._peg_._678 | -
rxn05193_c: Butyro-betaine ABC transport | H2O [cytosol] + ATP [cytosol] + Butyro-betaine [extracellular] → ADP [cytosol] + Phosphate [cytosol] + H+ [cytosol] + Butyro-betaine [cytosol] | several | - | 1423776_._4_._peg_._1634 and 1423776_._4_._peg_._1634 and 1423776_._4_._peg_._1635 | -
rxn12848_c: Gly-Cys ABC transporters | H2O [cytosol] + ATP [cytosol] + Gly-Cys [extracellular] → ADP [cytosol] + Phosphate [cytosol] + H+ [cytosol] + Gly-Cys [cytosol] | several | 3.A.1.5.- | 1423776_._4_._peg_._1913 or 1423776_._4_._peg_._1911 or 1423776_._4_._peg_._1912 or (1423776_._4_._peg_._1278 or 1423776_._4_._peg_._1429 or 1423776_._4_._peg_._1437 or 1423776_._4_._peg_._1488 or 1423776_._4_._peg_._1547 or 1423776_._4_._peg_._1548 or 1423776_._4_._peg_._1570 or 1423776_._4_._peg_._161 or 1423776_._4_._peg_._1756 or 1423776_._4_._peg_._1907 or 1423776_._4_._peg_._1909 or 1423776_._4_._peg_._2050 or 1423776_._4_._peg_._227 or 1423776_._4_._peg_._2433 or 1423776_._4_._peg_._256 or 1423776_._4_._peg_._470 or 1423776_._4_._peg_._825) | -
rxn05202_c: Xanthine ion-coupled transport | H+ [extracellular] + XAN [extracellular] ⇌ H+ [cytosol] + XAN [cytosol] | several | 2.A.40.-.- | 1423776_._4_._peg_._1563 or 1423776_._4_._peg_._2232 | -
rxn05547_c: oligopeptide-transporting ATPase | H2O [cytosol] + ATP [cytosol] + Gly-Gln [extracellular] → ADP [cytosol] + Phosphate [cytosol] + H+ [cytosol] + Gly-Gln [cytosol] | several | 3.6.3.23, 3.A.1.5.- | 1423776_._4_._peg_._1913 or 1423776_._4_._peg_._1911 or 1423776_._4_._peg_._1912 or (1423776_._4_._peg_._1278 or 1423776_._4_._peg_._1429 or 1423776_._4_._peg_._1437 or 1423776_._4_._peg_._1488 or 1423776_._4_._peg_._1547 or 1423776_._4_._peg_._1548 or 1423776_._4_._peg_._1570 or 1423776_._4_._peg_._161 or 1423776_._4_._peg_._1756 or 1423776_._4_._peg_._1907 or 1423776_._4_._peg_._1909 or 1423776_._4_._peg_._2050 or 1423776_._4_._peg_._227 or 1423776_._4_._peg_._2433 or 1423776_._4_._peg_._256 or 1423776_._4_._peg_._470 or 1423776_._4_._peg_._825) | -
rxn05682_c: allantoin transport in via proton symport | H+ [extracellular] + Allantoin [extracellular] ⇌ H+ [cytosol] + Allantoin [cytosol] | several | - | 1423776_._4_._peg_._1397 or 1423776_._4_._peg_._1962 or 1423776_._4_._peg_._2054 | -
rxn05645_c: riboflavin transport in via proton symport | H+ [extracellular] + Riboflavin [extracellular] ⇌ H+ [cytosol] + Riboflavin [cytosol] | several | - | 1423776_._4_._peg_._1107 | -
rxn05494_c: D-alanine transport via proton symport | H+ [extracellular] + D-Alanine [extracellular] ⇌ H+ [cytosol] + D-Alanine [cytosol] | several | 2.A.3.1.- | (1423776_._4_._peg_._2156 or 1423776_._4_._peg_._463) or (1423776_._4_._peg_._2156 or 1423776_._4_._peg_._463) | -
rxn05566_c: D-galactose transport in via proton symport | H+ [extracellular] + Galactose [extracellular] ⇌ H+ [cytosol] + Galactose [cytosol] | several | - | 1423776_._4_._peg_._1952 or 1423776_._4_._peg_._635 | -
rxn05527_c: cytosine transport in via proton symport | H+ [extracellular] + Cytosine [extracellular] ⇌ H+ [cytosol] + Cytosine [cytosol] | several | - | 1423776_._4_._peg_._1397 or 1423776_._4_._peg_._1962 or 1423776_._4_._peg_._2054 | -
rxn05207_c: Na+/malate symporter | L-Malate [extracellular] + Na+ [extracellular] ⇌ L-Malate [cytosol] + Na+ [cytosol] | several | - | 1423776_._4_._peg_._1586 | -
rxn05605_c: Maltose permease MAL31 | H+ [extracellular] + L-Malate [extracellular] ⇌ H+ [cytosol] + L-Malate [cytosol] | several | 2.A.56.-.- | 1423776_._4_._peg_._1586 | -
rxn09657_c: Thiamine transporter | H+ [extracellular] + Thiamin [extracellular] ⇌ H+ [cytosol] + Thiamin [cytosol] | several | - | 1423776_._4_._peg_._1397 or 1423776_._4_._peg_._1962 or 1423776_._4_._peg_._2054 | -
rxn09674_c: L-lysine reversible transport via proton symport | L-Lysine [extracellular] + H+ [extracellular] ⇌ L-Lysine [cytosol] + H+ [cytosol] | several | - | 1423776_._4_._peg_._1976 | -
rxn05181_c: Glycine betaine transport via ABC system | H2O [cytosol] + ATP [cytosol] + BET [extracellular] → ADP [cytosol] + Phosphate [cytosol] + H+ [cytosol] + BET [cytosol] | several | 3.A.1.12.- | (1423776_._4_._peg_._1634 and 1423776_._4_._peg_._1634 and 1423776_._4_._peg_._1635) or 1423776_._4_._peg_._1635 | -
rxn12851_c: Gly-Try ABC transporters | H2O [cytosol] + ATP [cytosol] + Gly-Tyr [extracellular] → ADP [cytosol] + Phosphate [cytosol] + H+ [cytosol] + Gly-Tyr [cytosol] | several | 3.A.1.5.- | 1423776_._4_._peg_._1913 or 1423776_._4_._peg_._1911 or 1423776_._4_._peg_._1912 or (1423776_._4_._peg_._1278 or 1423776_._4_._peg_._1429 or 1423776_._4_._peg_._1437 or 1423776_._4_._peg_._1488 or 1423776_._4_._peg_._1547 or 1423776_._4_._peg_._1548 or 1423776_._4_._peg_._1570 or 1423776_._4_._peg_._161 or 1423776_._4_._peg_._1756 or 1423776_._4_._peg_._1907 or 1423776_._4_._peg_._1909 or 1423776_._4_._peg_._2050 or 1423776_._4_._peg_._227 or 1423776_._4_._peg_._2433 or 1423776_._4_._peg_._256 or 1423776_._4_._peg_._470 or 1423776_._4_._peg_._825) | -
rxn05195_c: ATP phosphohydrolase (ferric-ion-transporting) | H2O [cytosol] + ATP [cytosol] + fe3 [extracellular] → ADP [cytosol] + Phosphate [cytosol] + H+ [cytosol] + fe3 [cytosol] | several | 3.6.3.30, 7.2.2.e | - | -
rxn05209_c: Proton sodium antiport | H+ [cytosol] + Na+ [extracellular] ⇌ H+ [extracellular] + Na+ [cytosol] | several | - | (1423776_._4_._peg_._1893 or 1423776_._4_._peg_._2426) or (1423776_._4_._peg_._1921 or 1423776_._4_._peg_._2348 or 1423776_._4_._peg_._855) or (1423776_._4_._peg_._1921 or 1423776_._4_._peg_._2348 or 1423776_._4_._peg_._855) | -
rxn10121_c: Nitrate reductase (Menaquinol-8) | 2 H+ [cytosol] + Nitrate [cytosol] + Menaquinol 8 [cytosol] ⇌ H2O [cytosol] + 2 H+ [extracellular] + Nitrite [cytosol] + Menaquinone 8 [cytosol] | several | - | 1423776_._4_._peg_._738 and 1423776_._4_._peg_._739 and 1423776_._4_._peg_._740 and 1423776_._4_._peg_._741 | -
rxn05618_c: manganese transport in via proton symport | Mn2+ [extracellular] + H+ [extracellular] → Mn2+ [cytosol] + H+ [cytosol] | several | 2.A.55.-.- | 1423776_._4_._peg_._1619 or 1423776_._4_._peg_._1633 | -
rxn10474_c: cobalt transport in/out via permease (no H+) | Co2+ [cytosol] ⇌ Co2+ [extracellular] | several | - | 1423776_._4_._peg_._1168 | -
rxn10120_c: Nitrate reductase (Ubiquinol-8) | 2 H+ [cytosol] + Nitrate [cytosol] + Ubiquinol-8 [cytosol] → H2O [cytosol] + 2 H+ [extracellular] + Nitrite [cytosol] + Ubiquinone-8 [cytosol] | several | 1.7.99.4 | 1423776_._4_._peg_._738 and 1423776_._4_._peg_._739 and 1423776_._4_._peg_._740 and 1423776_._4_._peg_._741 | -
rxn05504_c: arsenobetaine transport in via ABC system | H2O [cytosol] + ATP [cytosol] + ARSENOBETAINE [extracellular] → ADP [cytosol] + Phosphate [cytosol] + H+ [cytosol] + ARSENOBETAINE [cytosol] | several | - | 1423776_._4_._peg_._1634 and 1423776_._4_._peg_._1634 and 1423776_._4_._peg_._1635 | -
rxn05613_c: L-methionine S-oxide transport via ABC system | H2O [cytosol] + ATP [cytosol] + L-Methionine S-oxide [extracellular] → ADP [cytosol] + Phosphate [cytosol] + H+ [cytosol] + L-Methionine S-oxide [cytosol] | several | - | (1423776_._4_._peg_._2283 or 1423776_._4_._peg_._532) and (1423776_._4_._peg_._2284 or 1423776_._4_._peg_._534) | -
rxn10473_c: chlorideion transport out via diffusion | Cl- [cytosol] ⇌ Cl- [extracellular] | several | - | 1423776_._4_._peg_._112 | -
rxn05493_c: Transport of a-ketoglutarate, extracellular | 2-Oxoglutarate [extracellular] + H+ [extracellular] ⇌ 2-Oxoglutarate [cytosol] + H+ [cytosol] | several | 2.A.1.6.- | 1423776_._4_._peg_._1586 | -
rxn10343_c: Mercury (Hg+2) ABC transporter | H2O [cytosol] + ATP [cytosol] + Hg2+ [cytosol] → ADP [cytosol] + Phosphate [cytosol] + H+ [cytosol] + Hg2+ [extracellular] | several | - | 1423776_._4_._peg_._1627 or 1423776_._4_._peg_._1631 or 1423776_._4_._peg_._785 | -
rxn05544_c: oligopeptide-transporting ATPase | H2O [cytosol] + ATP [cytosol] + Ala-Leu [extracellular] → ADP [cytosol] + Phosphate [cytosol] + H+ [cytosol] + Ala-Leu [cytosol] | several | 3.6.3.23, 3.A.1.5.- | 1423776_._4_._peg_._1913 or 1423776_._4_._peg_._1911 or 1423776_._4_._peg_._1912 or (1423776_._4_._peg_._1278 or 1423776_._4_._peg_._1429 or 1423776_._4_._peg_._1437 or 1423776_._4_._peg_._1488 or 1423776_._4_._peg_._1547 or 1423776_._4_._peg_._1548 or 1423776_._4_._peg_._1570 or 1423776_._4_._peg_._161 or 1423776_._4_._peg_._1756 or 1423776_._4_._peg_._1907 or 1423776_._4_._peg_._1909 or 1423776_._4_._peg_._2050 or 1423776_._4_._peg_._227 or 1423776_._4_._peg_._2433 or 1423776_._4_._peg_._256 or 1423776_._4_._peg_._470 or 1423776_._4_._peg_._825) | -
rxn05537_c: oligopeptide-transporting ATPase | H2O [cytosol] + ATP [cytosol] + gly-asp-L [extracellular] → ADP [cytosol] + Phosphate [cytosol] + H+ [cytosol] + gly-asp-L [cytosol] | several | 3.6.3.23 | 1423776_._4_._peg_._1913 or 1423776_._4_._peg_._1911 or 1423776_._4_._peg_._1912 or (1423776_._4_._peg_._1278 or 1423776_._4_._peg_._1429 or 1423776_._4_._peg_._1437 or 1423776_._4_._peg_._1488 or 1423776_._4_._peg_._1547 or 1423776_._4_._peg_._1548 or 1423776_._4_._peg_._1570 or 1423776_._4_._peg_._161 or 1423776_._4_._peg_._1756 or 1423776_._4_._peg_._1907 or 1423776_._4_._peg_._1909 or 1423776_._4_._peg_._2050 or 1423776_._4_._peg_._227 or 1423776_._4_._peg_._2433 or 1423776_._4_._peg_._256 or 1423776_._4_._peg_._470 or 1423776_._4_._peg_._825) | -
rxn10806_c: cytochrome oxidase bd (menaquinol-8: 2 protons) | 0.5 O2 [cytosol] + 2 H+ [cytosol] + Menaquinol 8 [cytosol] → H2O [cytosol] + 2 H+ [extracellular] + Menaquinone 8 [cytosol] | several | - | 1423776_._4_._peg_._2066 or 1423776_._4_._peg_._2067 | -
rxn05201_c: Hypoxanthine ion-coupled transport | H+ [extracellular] + HYXN [extracellular] ⇌ H+ [cytosol] + HYXN [cytosol] | several | - | 1423776_._4_._peg_._2496 | -
rxn05192_c: Crotono-betaine ABC transport | H2O [cytosol] + ATP [cytosol] + crotonobetaine [extracellular] → ADP [cytosol] + Phosphate [cytosol] + H+ [cytosol] + crotonobetaine [cytosol] | several | - | 1423776_._4_._peg_._1634 and 1423776_._4_._peg_._1634 and 1423776_._4_._peg_._1635 | -
rxn05538_c: Dipeptide transport via ABC system (gly-pro-L) | H2O [cytosol] + ATP [cytosol] + gly-pro-L [extracellular] → ADP [cytosol] + Phosphate [cytosol] + H+ [cytosol] + gly-pro-L [cytosol] | several | 3.A.1.5.- | 1423776_._4_._peg_._1913 or 1423776_._4_._peg_._1911 or 1423776_._4_._peg_._1912 or (1423776_._4_._peg_._1278 or 1423776_._4_._peg_._1429 or 1423776_._4_._peg_._1437 or 1423776_._4_._peg_._1488 or 1423776_._4_._peg_._1547 or 1423776_._4_._peg_._1548 or 1423776_._4_._peg_._1570 or 1423776_._4_._peg_._161 or 1423776_._4_._peg_._1756 or 1423776_._4_._peg_._1907 or 1423776_._4_._peg_._1909 or 1423776_._4_._peg_._2050 or 1423776_._4_._peg_._227 or 1423776_._4_._peg_._2433 or 1423776_._4_._peg_._256 or 1423776_._4_._peg_._470 or 1423776_._4_._peg_._825) | -
rxn12849_c: Gly-Leu ABC transporters | H2O [cytosol] + ATP [cytosol] + Gly-Leu [extracellular] → ADP [cytosol] + Phosphate [cytosol] + H+ [cytosol] + Gly-Leu [cytosol] | several | 3.A.1.5.- | 1423776_._4_._peg_._1913 or 1423776_._4_._peg_._1911 or 1423776_._4_._peg_._1912 or (1423776_._4_._peg_._1278 or 1423776_._4_._peg_._1429 or 1423776_._4_._peg_._1437 or 1423776_._4_._peg_._1488 or 1423776_._4_._peg_._1547 or 1423776_._4_._peg_._1548 or 1423776_._4_._peg_._1570 or 1423776_._4_._peg_._161 or 1423776_._4_._peg_._1756 or 1423776_._4_._peg_._1907 or 1423776_._4_._peg_._1909 or 1423776_._4_._peg_._2050 or 1423776_._4_._peg_._227 or 1423776_._4_._peg_._2433 or 1423776_._4_._peg_._256 or 1423776_._4_._peg_._470 or 1423776_._4_._peg_._825) | -
rxn05223_c: Biotin ABC transporter | H2O [cytosol] + ATP [cytosol] + BIOT [extracellular] → ADP [cytosol] + Phosphate [cytosol] + H+ [cytosol] + BIOT [cytosol] | several | - | 1423776_._4_._peg_._718 | -
rxn05468_c: O2 transport via diffusion | O2 [extracellular] ⇌ O2 [cytosol] | several | - | - | -
rxn05534_c: Dipeptide transport via ABC system (gly-glu) | H2O [cytosol] + ATP [cytosol] + gly-glu-L [extracellular] → ADP [cytosol] + Phosphate [cytosol] + H+ [cytosol] + gly-glu-L [cytosol] | several | - | 1423776_._4_._peg_._1913 or 1423776_._4_._peg_._1911 or 1423776_._4_._peg_._1912 or (1423776_._4_._peg_._1278 or 1423776_._4_._peg_._1429 or 1423776_._4_._peg_._1437 or 1423776_._4_._peg_._1488 or 1423776_._4_._peg_._1547 or 1423776_._4_._peg_._1548 or 1423776_._4_._peg_._1570 or 1423776_._4_._peg_._161 or 1423776_._4_._peg_._1756 or 1423776_._4_._peg_._1907 or 1423776_._4_._peg_._1909 or 1423776_._4_._peg_._2050 or 1423776_._4_._peg_._227 or 1423776_._4_._peg_._2433 or 1423776_._4_._peg_._256 or 1423776_._4_._peg_._470 or 1423776_._4_._peg_._825) | -
rxn05540_c: oligopeptide-transporting ATPase | H2O [cytosol] + ATP [cytosol] + Ala-Gln [extracellular] → ADP [cytosol] + Phosphate [cytosol] + H+ [cytosol] + Ala-Gln [cytosol] | several | 3.6.3.23, 3.A.1.5.- | 1423776_._4_._peg_._1913 or 1423776_._4_._peg_._1911 or 1423776_._4_._peg_._1912 or (1423776_._4_._peg_._1278 or 1423776_._4_._peg_._1429 or 1423776_._4_._peg_._1437 or 1423776_._4_._peg_._1488 or 1423776_._4_._peg_._1547 or 1423776_._4_._peg_._1548 or 1423776_._4_._peg_._1570 or 1423776_._4_._peg_._161 or 1423776_._4_._peg_._1756 or 1423776_._4_._peg_._1907 or 1423776_._4_._peg_._1909 or 1423776_._4_._peg_._2050 or 1423776_._4_._peg_._227 or 1423776_._4_._peg_._2433 or 1423776_._4_._peg_._256 or 1423776_._4_._peg_._470 or 1423776_._4_._peg_._825) | -
rxn05197_c: Uracil permease | H+ [extracellular] + Uracil [extracellular] ⇌ H+ [cytosol] + Uracil [cytosol] | several | 2.A.40.-.- | (1423776_._4_._peg_._1397 or 1423776_._4_._peg_._1962 or 1423776_._4_._peg_._2054) or 1423776_._4_._peg_._1961 | -
rxn05155_c: ATP phosphohydrolase (polar-amino-acid-importing) | H2O [cytosol] + ATP [cytosol] + L-Glutamine [extracellular] → ADP [cytosol] + Phosphate [cytosol] + L-Glutamine [cytosol] + H+ [cytosol] | several | 3.6.3.21, 7.4.2.1 | 1423776_._4_._peg_._1901 | -
rxn05536_c: Dipeptide transport via ABC system (met-ala) | H2O [cytosol] + ATP [cytosol] + met-L-ala-L [extracellular] → ADP [cytosol] + Phosphate [cytosol] + H+ [cytosol] + met-L-ala-L [cytosol] | several | 3.A.1.5.- | 1423776_._4_._peg_._1913 or 1423776_._4_._peg_._1911 or 1423776_._4_._peg_._1912 or (1423776_._4_._peg_._1278 or 1423776_._4_._peg_._1429 or 1423776_._4_._peg_._1437 or 1423776_._4_._peg_._1488 or 1423776_._4_._peg_._1547 or 1423776_._4_._peg_._1548 or 1423776_._4_._peg_._1570 or 1423776_._4_._peg_._161 or 1423776_._4_._peg_._1756 or 1423776_._4_._peg_._1907 or 1423776_._4_._peg_._1909 or 1423776_._4_._peg_._2050 or 1423776_._4_._peg_._227 or 1423776_._4_._peg_._2433 or 1423776_._4_._peg_._256 or 1423776_._4_._peg_._470 or 1423776_._4_._peg_._825) | -
rxn05546_c: Dipeptide transport via ABC system (gly-asn) | H2O [cytosol] + ATP [cytosol] + gly-asn-L [extracellular] → ADP [cytosol] + Phosphate [cytosol] + H+ [cytosol] + gly-asn-L [cytosol] | several | 3.A.1.5.- | 1423776_._4_._peg_._1913 or 1423776_._4_._peg_._1911 or 1423776_._4_._peg_._1912 or (1423776_._4_._peg_._1278 or 1423776_._4_._peg_._1429 or 1423776_._4_._peg_._1437 or 1423776_._4_._peg_._1488 or 1423776_._4_._peg_._1547 or 1423776_._4_._peg_._1548 or 1423776_._4_._peg_._1570 or 1423776_._4_._peg_._161 or 1423776_._4_._peg_._1756 or 1423776_._4_._peg_._1907 or 1423776_._4_._peg_._1909 or 1423776_._4_._peg_._2050 or 1423776_._4_._peg_._227 or 1423776_._4_._peg_._2433 or 1423776_._4_._peg_._256 or 1423776_._4_._peg_._470 or 1423776_._4_._peg_._825) | -
rxn05206_c: Potassium uptake | K+ [extracellular] ⇌ K+ [cytosol] | several | 1.A.1.-.- | 1423776_._4_._peg_._2140 | -
rxn05543_c: oligopeptide-transporting ATPase | H2O [cytosol] + ATP [cytosol] + Ala-His [extracellular] → ADP [cytosol] + Phosphate [cytosol] + H+ [cytosol] + Ala-His [cytosol] | several | 3.6.3.23, 3.A.1.5.- | 1423776_._4_._peg_._1913 or 1423776_._4_._peg_._1911 or 1423776_._4_._peg_._1912 or (1423776_._4_._peg_._1278 or 1423776_._4_._peg_._1429 or 1423776_._4_._peg_._1437 or 1423776_._4_._peg_._1488 or 1423776_._4_._peg_._1547 or 1423776_._4_._peg_._1548 or 1423776_._4_._peg_._1570 or 1423776_._4_._peg_._161 or 1423776_._4_._peg_._1756 or 1423776_._4_._peg_._1907 or 1423776_._4_._peg_._1909 or 1423776_._4_._peg_._2050 or 1423776_._4_._peg_._227 or 1423776_._4_._peg_._2433 or 1423776_._4_._peg_._256 or 1423776_._4_._peg_._470 or 1423776_._4_._peg_._825) | -
rxn05177_c: thiamine transport via ABC system | H2O [cytosol] + ATP [cytosol] + Thiamin [extracellular] → ADP [cytosol] + Phosphate [cytosol] + H+ [cytosol] + Thiamin [cytosol] | several | 7.6.2.p | 1423776_._4_._peg_._1858 and 1423776_._4_._peg_._1859 | -
rxn05593_c: Myo-inositol transporter 1 | H+ [extracellular] + L-Inositol [extracellular] ⇌ H+ [cytosol] + L-Inositol [cytosol] | several | - | 1423776_._4_._peg_._1527 | -
rxn05467_c: CO2 transporter via diffusion | CO2 [extracellular] ⇌ CO2 [cytosol] | several | - | - | -
rxn05148_c: Heme transport via ABC system | H2O [cytosol] + ATP [cytosol] + Heme [extracellular] → ADP [cytosol] + Phosphate [cytosol] + Heme [cytosol] + H+ [cytosol] | several | - | - | -
rxn12549_c: 4-Hydroxybenzoate transport via proton symport | H+ [extracellular] + 4-Hydroxybenzoate [extracellular] → H+ [cytosol] + 4-Hydroxybenzoate [cytosol] | several | - | - | -
rxn05669_c: L-valine transport in via proton symport | H+ [extracellular] + L-Valine [extracellular] → H+ [cytosol] + L-Valine [cytosol] | several | - | - | -
rxn10161_c: Octadecanoate transport via proton symport | H+ [extracellular] + ocdca [extracellular] → H+ [cytosol] + ocdca [cytosol] | several | - | - | -
rxn05651_c: sulfate transport in via proton symport | Sulfate [extracellular] + H+ [extracellular] → Sulfate [cytosol] + H+ [cytosol] | several | 2.A.53.-.- | - | -
rxn05244_c: Branched chain amino acid:H+ symporter (Isoleucine) | H+ [extracellular] + L-Isoleucine [extracellular] → H+ [cytosol] + L-Isoleucine [cytosol] | several | - | - | -
rxn05175_c: spermidine transport via ABC system | H2O [cytosol] + ATP [cytosol] + Spermidine [extracellular] → ADP [cytosol] + Phosphate [cytosol] + H+ [cytosol] + Spermidine [cytosol] | several | 3.6.3.31 | - | -
rxn10449_c: Cobinamide transport via ABC system | H2O [cytosol] + ATP [cytosol] + Cobinamide [extracellular] → ADP [cytosol] + Phosphate [cytosol] + H+ [cytosol] + Cobinamide [cytosol] | several | 7.6.2.g | - | -
rxn10181_c: NMN permease | Nicotinamide ribonucleotide [extracellular] → Nicotinamide ribonucleotide [cytosol] | several | - | - | -
rxn05514_c: calcium transport in/out via proton antiporter | Ca2+ [extracellular] + H+ [cytosol] → Ca2+ [cytosol] + H+ [extracellular] | several | 2.A.19.-.- | - | -
rxn12664_c: Menaquinone transport | Menaquinone 7 [extracellular] → Menaquinone 7 [cytosol] | several | - | - | -
rxn10832_c: CoA transporter | CoA [extracellular] → CoA [cytosol] | several | - | - | -
rxn05255_c: folate transport via proton simport | H+ [extracellular] + Folate [extracellular] → H+ [cytosol] + Folate [cytosol] | several | - | - | -
rxn10481_c: Copper transport via ABC system | H2O [cytosol] + ATP [cytosol] + Cu2+ [extracellular] → ADP [cytosol] + Phosphate [cytosol] + Cu2+ [cytosol] + H+ [cytosol] | several | - | 1423776_._4_._peg_._1627 or 1423776_._4_._peg_._1631 or 1423776_._4_._peg_._785 | -
rxn05528_c: Copper-transporting ATPase | H2O [cytosol] + ATP [cytosol] + Cu2+ [cytosol] → ADP [cytosol] + Phosphate [cytosol] + Cu2+ [extracellular] + H+ [cytosol] | several | 3.6.3.-, 3.6.3.4, 3.A.3.-.- | 1423776_._4_._peg_._1627 or 1423776_._4_._peg_._1631 or 1423776_._4_._peg_._785 | -
rxn10571_c: Mg2+-importing ATPase | H2O [cytosol] + ATP [cytosol] + Mg [extracellular] → ADP [cytosol] + Phosphate [cytosol] + H+ [cytosol] + Mg [cytosol] | several | 3.6.3.2, 7.2.2.m | - | -
rxn05616_c: magnesium transport in/out via permease (no H+) | Mg [cytosol] ⇌ Mg [extracellular] | several | 1.A.35.-.- | 1423776_._4_._peg_._1168 | -

Genes: 1423776_._4_._peg_._2066, 1423776_._4_._peg_._2283, 1423776_._4_._peg_._532, 1423776_._4_._peg_._2284, 1423776_._4_._peg_._534, 1423776_._4_._peg_._1627, 1423776_._4_._peg_._1631, 1423776_._4_._peg_._785, 1423776_._4_._peg_._2156, 1423776_._4_._peg_._463, 1423776_._4_._peg_._1913, 1423776_._4_._peg_._1911, 1423776_._4_._peg_._1912, 1423776_._4_._peg_._1278, 1423776_._4_._peg_._1429, 1423776_._4_._peg_._1437, 1423776_._4_._peg_._1488, 1423776_._4_._peg_._1547, 1423776_._4_._peg_._1548, 1423776_._4_._peg_._1570, 1423776_._4_._peg_._161, 1423776_._4_._peg_._1756, 1423776_._4_._peg_._1907, 1423776_._4_._peg_._1909, 1423776_._4_._peg_._2050, 1423776_._4_._peg_._227, 1423776_._4_._peg_._2433, 1423776_._4_._peg_._256, 1423776_._4_._peg_._470, 1423776_._4_._peg_._825, 1423776_._4_._peg_._2116, 1423776_._4_._peg_._149, 1423776_._4_._peg_._2025, 1423776_._4_._peg_._2026, 1423776_._4_._peg_._2027, 1423776_._4_._peg_._1952, 1423776_._4_._peg_._2085, 1423776_._4_._peg_._231, 1423776_._4_._peg_._1035, 1423776_._4_._peg_._1266, 1423776_._4_._peg_._1436, 1423776_._4_._peg_._1532, 1423776_._4_._peg_._554, 1423776_._4_._peg_._757, 1423776_._4_._peg_._758, 1423776_._4_._peg_._140, 1423776_._4_._peg_._28, 1423776_._4_._peg_._141, 1423776_._4_._peg_._27, 1423776_._4_._peg_._142, 1423776_._4_._peg_._26, 1423776_._4_._peg_._143, 1423776_._4_._peg_._144, 1423776_._4_._peg_._24, 1423776_._4_._peg_._25, 1423776_._4_._peg_._2067, 1423776_._4_._peg_._1338, 1423776_._4_._peg_._2408, 1423776_._4_._peg_._1539, 1423776_._4_._peg_._2204, 1423776_._4_._peg_._482, 1423776_._4_._peg_._118, 1423776_._4_._peg_._1345, 1423776_._4_._peg_._678, 1423776_._4_._peg_._1634, 1423776_._4_._peg_._1635, 1423776_._4_._peg_._1563, 1423776_._4_._peg_._2232, 1423776_._4_._peg_._1397, 1423776_._4_._peg_._1962, 1423776_._4_._peg_._2054, 1423776_._4_._peg_._1107, 1423776_._4_._peg_._635, 1423776_._4_._peg_._1586, 1423776_._4_._peg_._86, 1423776_._4_._peg_._88, 1423776_._4_._peg_._89, 1423776_._4_._peg_._87, 1423776_._4_._peg_._1976, 1423776_._4_._peg_._1893, 1423776_._4_._peg_._2426, 1423776_._4_._peg_._1921, 1423776_._4_._peg_._2348, 1423776_._4_._peg_._855, 1423776_._4_._peg_._738, 1423776_._4_._peg_._739, 1423776_._4_._peg_._740, 1423776_._4_._peg_._741, 1423776_._4_._peg_._1619, 1423776_._4_._peg_._1633, 1423776_._4_._peg_._1168, 1423776_._4_._peg_._112, 1423776_._4_._peg_._2496, 1423776_._4_._peg_._718, 1423776_._4_._peg_._1961, 1423776_._4_._peg_._1901, 1423776_._4_._peg_._2140, 1423776_._4_._peg_._1858, 1423776_._4_._peg_._1859, 1423776_._4_._peg_._1527